Lipopolysaccharide biosynthesis in Fusobacterium gonidiaformans 3-1-5R
Subsystem of AGORA 1.03 Fusobacterium gonidiaformans 3-1-5R, a genome-scale metabolic model of Fusobacterium gonidiaformans 3-1-5R. It holds 17 reactions and 20 genes.

1. LPS heptose kinase II (LPS core synthesis) (HEPK2)
   ATP + heptosyl-phospho-heptosyl-heptosyl-kdo2-lipidA → ADP + H+ + phospho-heptosyl-phospho-heptosyl-heptosyl-kdo2-lipidA  (cytosol)
   Genes: 469605.3.peg.1357 or 469605.3.peg.517

2. 3-deoxy-D-manno-octulosonic-acid 8-phosphate synthease, reversible (KDOPSr)
   D-Arabinose 5-phosphate + H2O + Phosphoenolpyruvate ⇌ 3-Deoxy-D-manno-octulosonate 8-phosphate + phosphate  (cytosol)
   Genes: 469605.3.peg.1847

3. 3-deoxy-manno-octulosonate-8-phosphatase (KDOPP), EC 3.1.3.45
   H2O + 3-Deoxy-D-manno-octulosonate 8-phosphate → 3-Deoxy-D-manno-2-octulosonate + phosphate  (cytosol)
   Genes: 469605.3.peg.1772

4. 3-deoxy-manno-octulosonate cytidylyltransferase (KDOCT2), EC 2.7.7.38
   CTP + 3-Deoxy-D-manno-2-octulosonate → CMP-3-deoxy-D-manno-octulosonate + Diphosphate  (cytosol)
   Genes: 469605.3.peg.369

5. 3-deoxy-D-manno-octulosonic acid transferase (CDOSKT)
   CMP-3-deoxy-D-manno-octulosonate + KDO-lipid IV(A) ⇌ CMP + H+ + KDO(2)-lipid IV(A)  (cytosol)
   Genes: 469605.3.peg.800 and 469605.3.peg.801

6. Endotoxin Synthesis (lauroyl transferase) (EDTXS1), EC 2.3.1.241
   Dodecanoyl-ACP (n-C12:0ACP) + KDO(2)-lipid IV(A) → acyl carrier protein + KDO(2)-lipid IV(A) with laurate  (cytosol)
   Genes: 469605.3.peg.1413

7. 3-deoxy-D-manno-octulosonic acid transferase (MOAT), EC 2.4.99.12
   CMP-3-deoxy-D-manno-octulosonate + 2,3,23-Tetrakis(beta-hydroxymyristoyl)-D-glucosaminyl-1,6-beta-D-glucosamine 1,4-bisphosphate → CMP + H+ + KDO-lipid IV(A)  (cytosol)
   Genes: 469605.3.peg.800 and 469605.3.peg.801

8. sedoheptulose 7-phosphate isomerase (reversible) (S7PIr)
   Sedoheptulose 7-phosphate ⇌ D-Glycero-D-manno-heptose 7-phosphate  (cytosol)
   Genes: 469605.3.peg.481

9. D-glycero-D-manno-heptose 7-phosphate kinase (GMHEPK)
   ATP + D-Glycero-D-manno-heptose 7-phosphate → ADP + D-Glycero-D-manno-heptose 1,7-bisphosphate + H+  (cytosol)
   Genes: 469605.3.peg.1578 or 469605.3.peg.556

10. D-glycero-D-manno-heptose 1,7-bisphosphate phosphatase (GMHEPPA)
   D-Glycero-D-manno-heptose 1,7-bisphosphate + H2O → D-Glycero-D-manno-heptose 1-phosphate + phosphate  (cytosol)
   Genes: 469605.3.peg.1347

11. D-glycero-D-manno-hepose 1-phosphate adenyltransferase (GMHEPAT), EC 2.7.7.70
   ATP + D-Glycero-D-manno-heptose 1-phosphate + H+ → ADP-D-glycero-D-manno-heptose + Diphosphate  (cytosol)
   Genes: 469605.3.peg.1578 or 469605.3.peg.556

12. ADP-D-glycero-D-manno-heptose epimerase (AGMHE), EC 5.1.3.20
   ADP-D-glycero-D-manno-heptose → ADP-L-glycero-D-manno-heptose  (cytosol)
   Genes: 469605.3.peg.1200

13. heptosyltransferase II (LPS core synthesis) (HEPT2), EC 2
   ADP-L-glycero-D-manno-heptose + heptosyl-kdo2-lipidA → ADP + H+ + heptosyl-heptosyl-kdo2-lipidA  (cytosol)
   Genes: 469605.3.peg.1356 and 469605.3.peg.1358 and 469605.3.peg.1359

14. UDP-3-O-acetylglucosamine deacetylase (UHGADA), EC 3.5.1.108
   H2O + UDP-3-O-(3-hydroxytetradecanoyl)-N-acetylglucosamine → acetate + UDP-3-O-(3-hydroxytetradecanoyl)-D-glucosamine  (cytosol)
   Genes: 469605.3.peg.306

15. UDP-3-O-(3-hydroxymyristoyl)glucosamine acyltransferase (U23GAAT), EC 2.3.1.191
   (R)-3-Hydroxytetradecanoyl-[acyl-carrier protein] + UDP-3-O-(3-hydroxytetradecanoyl)-D-glucosamine → acyl carrier protein + H+ + UDP-2,3-bis(3-hydroxytetradecanoyl)glucosamine  (cytosol)
   Genes: 469605.3.peg.573

16. Lipid A disaccaride synthase (LPADSS), EC 2.4.1.182
   2,3-Bis(3-hydroxytetradecanoyl)-beta-D-glucosaminyl 1-phosphate + UDP-2,3-bis(3-hydroxytetradecanoyl)glucosamine → H+ + Lipid A Disaccharide + UDP  (cytosol)
   Genes: 469605.3.peg.302

17. Tetraacyldisaccharide 4kinase (TDSK), EC 2.7.1.130
   ATP + Lipid A Disaccharide → ADP + H+ + 2,3,23-Tetrakis(beta-hydroxymyristoyl)-D-glucosaminyl-1,6-beta-D-glucosamine 1,4-bisphosphate  (cytosol)
   Genes: 469605.3.peg.1043